Cardiolipin Biosynthesis CL(a-13:0/a-15:0/a-13:0/i-21:0)[rac] (SMP0411805)

Organism: Mus musculus
Category: Metabolite Pathway / Metabolic

Description:
Cardiolipin (CL) is an important component of the inner mitochondrial membrane where it constitutes about 20% of the total lipid composition. It is essential for the optimal function of numerous enzymes that are involved in mitochondrial energy metabolism (Wikipedia). Cardiolipin biosynthesis occurs mainly in the mitochondria, but there also exists an alternative synthesis route for CDP-diacylglycerol that takes place in the endoplasmic reticulum. This second route may supplement this pathway. All membrane-localized enzymes are coloured dark green in the image. First, dihydroxyacetone phosphate (or glycerone phosphate) from glycolysis is used by the cytosolic enzyme glycerol-3-phosphate dehydrogenase [NAD(+)] to synthesize sn-glycerol 3-phosphate. Second, the mitochondrial outer membrane enzyme glycerol-3-phosphate acyltransferase esterifies an acyl-group to the sn-1 position of sn-glycerol 3-phosphate to form 1-acyl-sn-glycerol 3-phosphate (lysophosphatidic acid or LPA). Third, the enzyme 1-acyl-sn-glycerol-3-phosphate acyltransferase converts LPA into phosphatidic acid (PA or 1,2-diacyl-sn-glycerol 3-phosphate) by esterifying an acyl-group to the sn-2 position of the glycerol backbone. PA is then transferred to the inner mitochondrial membrane to continue cardiolipin synthesis. Fourth, magnesium-dependent phosphatidate cytidylyltransferase catalyzes the conversion of PA into CDP-diacylglycerol. Fifth, CDP-diacylglycerol--glycerol-3-phosphate 3-phosphatidyltransferase synthesizes phosphatidylglycerophosphate (PGP). Sixth, phosphatidylglycerophosphatase and protein-tyrosine phosphatase dephosphorylates PGP to form phosphatidylglycerol (PG). Last, cardiolipin synthase catalyzes the synthesis of cardiolipin by transferring a phosphatidyl group from a second CDP-diacylglycerol to PG. It requires a divalent metal cation cofactor.

References:
PMID 3027100, PMID 3755721, PMID 3015943, PMID 1721057, PMID 16682971, PMID 16141072